SRR9221926.asm1 (Gibbons-Lab/2021_microbiome_course_data): Cofactor and Prosthetic Group Biosynthesis
Organism: an organism or community that the file does not name
123 reactions and 100 genes.
The model file names no subsystems; reactions are grouped by the subsystem or pathway that their identifiers have in BiGG, VMH, KEGG or MetaCyc, so a group may be only a fragment of its pathway.

- Chorismate + L-Glutamine -> 4-amino-4-deoxychorismate + L-Glutamate in the cytosol. 4-amino-4-deoxychorismate synthase (EC 2.6.1.85), encoded by k141_782_100 or k141_782_99 or (k141_782_100 and k141_782_99).
- 4-amino-4-deoxychorismate -> 4-Aminobenzoate + H+ + Pyruvate in the cytosol. 4-aminobenzoate synthase (EC 4.1.3.38), encoded by k141_623_574 or k141_782_100.
- 4-Aminobenzoate + 6-hydroxymethyl-dihydropterin pyrophosphate -> Dihydropteroate + Diphosphate in the cytosol. Dihydropteroate synthase (EC 2.5.1.15), encoded by k141_625_105.
- ATP + Dihydropteroate + L-Glutamate -> ADP + 7,8-Dihydrofolate + H+ + Phosphate in the cytosol. Dihydrofolate synthase (EC 6.3.2.12, 6.3.2.17), encoded by k141_623_651.
- 7,8-Dihydrofolate + H+ + Nicotinamide adenine dinucleotide phosphate - reduced <-> Nicotinamide adenine dinucleotide phosphate + 5,6,7,8-Tetrahydrofolate in the cytosol. Dihydrofolate reductase (EC 1.5.1.3), encoded by k141_623_101 or k141_625_105 or k141_707_19 or k141_707_20.
- Glyceraldehyde 3-phosphate + H+ + Pyruvate -> CO2 + 1-deoxy-D-xylulose 5-phosphate in the cytosol. 1-deoxy-D-xylulose 5-phosphate synthase (EC 2.2.1.7), encoded by k141_623_197 or k141_782_278.
- 1-deoxy-D-xylulose 5-phosphate + H+ + Nicotinamide adenine dinucleotide phosphate - reduced -> 2-C-methyl-D-erythritol 4-phosphate + Nicotinamide adenine dinucleotide phosphate in the cytosol. 1-deoxy-D-xylulose reductoisomerase (EC 1.1.1.267), encoded by k141_623_253.
- 2-C-methyl-D-erythritol 4-phosphate + CTP + H+ -> 4-(cytidine 5'-diphospho)-2-C-methyl-D-erythritol + Diphosphate in the cytosol. 2-C-methyl-D-erythritol 4-phosphate cytidylyltransferase (EC 2.7.7.60), encoded by k141_623_399.
- 4-(cytidine 5'-diphospho)-2-C-methyl-D-erythritol + ATP -> 2-phospho-4-(cytidine 5'-diphospho)-2-C-methyl-D-erythritol + ADP + H+ in the cytosol. 4-(cytidine 5'-diphospho)-2-C-methyl-D-erythritol kinase (EC 2.7.1.148), encoded by k141_2350_158.
- 2-phospho-4-(cytidine 5'-diphospho)-2-C-methyl-D-erythritol -> 2-C-methyl-D-erythritol 2,4-cyclodiphosphate + CMP in the cytosol. 2-C-methyl-D-erythritol 2,4-cyclodiphosphate synthase (EC 4.6.1.12), encoded by k141_623_399.
- 2-C-methyl-D-erythritol 2,4-cyclodiphosphate + Nicotinamide adenine dinucleotide - reduced -> 1-hydroxy-2-methyl-2-(E)-butenyl 4-diphosphate + H2O + Nicotinamide adenine dinucleotide in the cytosol. 2C-methyl-D-erythritol 2,4 cyclodiphosphate dehydratase, encoded by k141_623_255.
- 1-hydroxy-2-methyl-2-(E)-butenyl 4-diphosphate + H+ + Nicotinamide adenine dinucleotide - reduced -> Dimethylallyl diphosphate + H2O + Nicotinamide adenine dinucleotide in the cytosol. 1-hydroxy-2-methyl-2-(E)-butenyl 4-diphosphate reductase (dmpp) (EC 1.17.1.2), encoded by k141_623_222.
- Dimethylallyl diphosphate + Isopentenyl diphosphate -> Geranyl diphosphate + Diphosphate in the cytosol. Dimethylallyltranstransferase (EC 2.5.1.1), encoded by k141_623_310 or k141_623_654.
- Geranyl diphosphate + Isopentenyl diphosphate -> Farnesyl diphosphate + Diphosphate in the cytosol. Geranyltranstransferase (EC 2.5.1.10), encoded by k141_623_251 or k141_623_310 or k141_623_654.
- Farnesyl diphosphate + 5 Isopentenyl diphosphate -> All-trans-Octaprenyl diphosphate + 5 Diphosphate in the cytosol. Octaprenyl pyrophosphate synthase (EC 2.5.1.90), encoded by k141_623_654.
- 1,4-Dihydroxy-2-naphthoate + H+ + All-trans-Octaprenyl diphosphate -> 2-Demethylmenaquinol 8 + CO2 + Diphosphate in the cytosol. 1,4-dihydroxy-2-naphthoate octaprenyltransferase (EC 2.5.1.74), no gene assigned.
- 2-Demethylmenaquinol 8 + S-Adenosyl-L-methionine -> S-Adenosyl-L-homocysteine + H+ + Menaquinol 8 in the cytosol. S-adenosylmethione:2-demthylmenaquinole methyltransferase (menaquinone 8) (EC 2.1.1.163), encoded by k141_1668_9.
- Farnesyl diphosphate + 8 Isopentenyl diphosphate + H+ -> 8 Diphosphate + Undecaprenyl diphosphate in the cytosol. Undecaprenyl diphosphate synthase (EC 2.5.1.31), encoded by k141_623_251 or (k141_623_251 and k141_623_654).
- 1-hydroxy-2-methyl-2-(E)-butenyl 4-diphosphate + H+ + Nicotinamide adenine dinucleotide - reduced -> H2O + Isopentenyl diphosphate + Nicotinamide adenine dinucleotide in the cytosol. 1-hydroxy-2-methyl-2-(E)-butenyl 4-diphosphate reductase (ipdp) (EC 1.17.1.2), encoded by k141_623_222.
- ATP + L-Cysteine + 1-deoxy-D-xylulose 5-phosphate + L-Tyrosine -> 4-Hydroxy-benzyl alcohol + 4-Methyl-5-(2-phosphoethyl)-thiazole + L-Alanine + AMP + CO2 + H2O + H+ + Diphosphate in the cytosol. Thiazole phosphate synthesis, encoded by k141_623_423 or k141_623_611 or k141_623_92 or k141_707_4.
- 2-Methyl-4-amino-5-hydroxymethylpyrimidine diphosphate + 4-Methyl-5-(2-phosphoethyl)-thiazole + H+ -> Diphosphate + Thiamin monophosphate in the cytosol. Thiamine-phosphate diphosphorylase (EC 2.5.1.3), encoded by k141_782_250.
- ATP + Thiamin monophosphate -> ADP + Thiamine diphosphate in the cytosol. Thiamine-phosphate kinase (EC 2.7.4.16), encoded by k141_623_423.
- 2-Oxoglutarate + H+ + Thiamine diphosphate -> CO2 + Succinate semialdehyde-thiamin diphosphate anion in the cytosol. 2-oxoglutarate decarboxylase (EC 4.1.1.71), encoded by k141_782_309.
- Isochorismate + Succinate semialdehyde-thiamin diphosphate anion -> 2-Succinyl-6-hydroxy-2,4-cyclohexadiene-1-carboxylate + Pyruvate + Thiamine diphosphate in the cytosol. 2-succinyl-6-hydroxy-2,4-cyclohexadiene 1-carboxylate synthase, encoded by k141_782_309.
- 2-Succinyl-6-hydroxy-2,4-cyclohexadiene-1-carboxylate -> H2O + O-Succinylbenzoate in the cytosol. O-succinylbenzoate-CoA synthase (EC 4.2.1.113), encoded by k141_782_313.
- ATP + Coenzyme A + O-Succinylbenzoate -> AMP + Diphosphate + O-Succinylbenzoyl-CoA in the cytosol. O-succinylbenzoate-CoA ligase (EC 6.2.1.26), encoded by k141_782_312.
- H+ + O-Succinylbenzoyl-CoA -> 1,4-dihydroxy-2-napthoyl-CoA + H2O in the cytosol. 1,4-dihydroxy-2-napthoyl-CoA synthase, encoded by k141_782_311.
- 1,4-dihydroxy-2-napthoyl-CoA + H2O -> Coenzyme A + 1,4-Dihydroxy-2-naphthoate + H+ in the cytosol. 1,4-dihydroxy-2-napthoyl-CoA thioesterase, no gene assigned.
- O-Succinylbenzoyl-CoA -> Coenzyme A + 1,4-Dihydroxy-2-naphthoate in the cytosol. Naphthoate synthase (EC 4.1.3.36), encoded by k141_782_311.
- H2O + Thiamine diphosphate -> H+ + Phosphate + Thiamin monophosphate in the cytosol. Thiamin pyrophosphatase (EC 3.6.1.-, 3.6.1.15), encoded by k141_782_369.
- L-Alanine + Pyridoxal 5'-phosphate -> Pyridoxamine 5'-phosphate + Pyruvate in the cytosol. Alanine transaminase, encoded by k141_623_475.
- H2O + Pyridoxamine 5'-phosphate -> Phosphate + Pyridoxamine in the cytosol. Hypothetical enyme (EC 3.1.3.74), no gene assigned.
- ATP + Pyridoxamine -> ADP + H+ + Pyridoxamine 5'-phosphate in the cytosol. Pyridoxamine kinase (EC 2.7.1.35), encoded by k141_625_116.
- H2O + O2 + Pyridoxamine 5'-phosphate -> Hydrogen peroxide + Ammonium + Pyridoxal 5'-phosphate in the cytosol. Pyridoxamine 5'-phosphate oxidase (EC 1.4.3.5), encoded by k141_623_427.
- D-Alanine + Pyridoxal 5'-phosphate -> Pyridoxamine 5'-phosphate + Pyruvate in the cytosol. D-alanine transaminase, encoded by k141_623_475.
- Glyceraldehyde 3-phosphate + L-Glutamine + D-Ribulose 5-phosphate <-> L-Glutamate + 3 H2O + H+ + Phosphate + Pyridoxal 5'-phosphate in the cytosol. Pyridoxal 5-phosphate synthase (EC 4.3.3.6), no gene assigned.
- ATP + L-Glutamate + TRNA (Glu) -> AMP + L-Glutamyl-tRNA(Glu) + Diphosphate in the cytosol. Glutamyl-tRNA synthetase (EC 6.1.1.17, 6.1.1.24), encoded by k141_623_398 or k141_623_677.
- L-Glutamyl-tRNA(Glu) + H+ + Nicotinamide adenine dinucleotide phosphate - reduced -> L-Glutamate 1-semialdehyde + Nicotinamide adenine dinucleotide phosphate + TRNA (Glu) in the cytosol. Glutamyl-tRNA reductase (EC 1.2.1.70), encoded by k141_707_51.
- L-Glutamate 1-semialdehyde <-> 5-Amino-4-oxopentanoate in the cytosol. Glutamate-1-semialdehyde aminotransferase (EC 5.4.3.8), encoded by k141_707_47.
- 2 5-Amino-4-oxopentanoate -> 2 H2O + H+ + Porphobilinogen in the cytosol. Porphobilinogen synthase (EC 4.2.1.24), encoded by k141_707_48.
- H2O + 4 Porphobilinogen -> Hydroxymethylbilane + 4 Ammonium in the cytosol. Hydroxymethylbilane synthase (EC 2.5.1.61, 4.3.1.8), encoded by k141_707_50.
- Hydroxymethylbilane -> H2O + Uroporphyrinogen III in the cytosol. Uroporphyrinogen-III synthase (EC 4.2.1.75), encoded by k141_707_49.
- 2 S-Adenosyl-L-methionine + Uroporphyrinogen III -> 2 S-Adenosyl-L-homocysteine + Dihydrosirohydrochlorin + H+ in the cytosol. Uroporphyrinogen methyltransferase (EC 2.1.1.107), encoded by k141_707_49.
- Dihydrosirohydrochlorin + Nicotinamide adenine dinucleotide -> H+ + Nicotinamide adenine dinucleotide - reduced + Sirohydrochlorin in the cytosol. Sirohydrochlorin dehydrogenase (NAD) (EC 1.3.1.76), encoded by k141_623_524 or k141_707_49.
- Fe2+ + Sirohydrochlorin -> 3 H+ + Siroheme in the cytosol. Sirohydrochlorin ferrochelatase (EC 4.99.1.4), encoded by k141_707_49.
- 4 H+ + Uroporphyrinogen III -> 4 CO2 + Coproporphyrinogen III in the cytosol. Uroporphyrinogen decarboxylase (uroporphyrinogen III) (EC 4.1.1.37), encoded by k141_782_152.
- Coproporphyrinogen III + 2 H+ + O2 -> 2 CO2 + 2 H2O + Protoporphyrinogen IX in the cytosol. Coproporphyrinogen oxidase (O2 required) (EC 1.3.3.3), encoded by k141_623_267 or k141_623_606.
- 1.5 O2 + Protoporphyrinogen IX -> 3 H2O + Protoporphyrin in the cytosol. Protoporphyrinogen oxidase (aerobic) (EC 1.3.3.4), encoded by k141_623_479 or k141_782_154.
- Fe2+ + Protoporphyrin -> 2 H+ + Protoheme in the cytosol. Ferrochelatase (EC 4.99.1.1), encoded by k141_623_683.
- 2 S-Adenosyl-L-methionine + Coproporphyrinogen III -> 2 CO2 + 2 5'-Deoxyadenosine + 2 L-Methionine + Protoporphyrinogen IX in the cytosol. Oxygen Independent coproporphyrinogen-III oxidase (EC 1.3.98.3, 1.3.99.22), encoded by k141_623_267 or k141_623_606 or k141_623_733.
- 5'-Deoxyadenosine + H2O -> 5'-deoxyribose + Adenine in the cytosol. 5'-deoxyadenosine nuclosidase, no gene assigned.
- L-Glutamate 1-semialdehyde + H2O + Nicotinamide adenine dinucleotide phosphate -> L-Glutamate + 2 H+ + Nicotinamide adenine dinucleotide phosphate - reduced in the cytosol. GSEALD, no gene assigned.
- L-Alanine + H+ + Pimeloyl-CoA <-> 8-Amino-7-oxononanoate + CO2 + Coenzyme A in the cytosol. 8-amino-7-oxononanoate synthase (EC 2.3.1.47), encoded by k141_623_386.
- 8-Amino-7-oxononanoate + S-Adenosyl-L-methionine <-> S-Adenosyl-4-methylthio-2-oxobutanoate + 7,8-Diaminononanoate in the cytosol. Adenosylmethionine-8-amino-7-oxononanoate transaminase (EC 2.6.1.62), encoded by k141_782_171.
- ATP + CO2 + 7,8-Diaminononanoate -> ADP + Dethiobiotin + 3 H+ + Phosphate in the cytosol. Dethiobiotin synthase (EC 6.3.3.3), no gene assigned.
- L-Cysteine + Dethiobiotin <-> L-Alanine + Biotin + 2 H+ in the cytosol. Biotin synthase (ala-L producing), encoded by k141_782_149.
- Dethiobiotin + 2 Sulfur <-> Biotin + Hydrogen sulfide in the cytosol. Biotin synthase (EC 2.8.1.6), encoded by k141_782_149 or k141_782_86.
- S-Adenosyl-L-methionine + Dethiobiotin + Sulfur -> Biotin + 5'-Deoxyadenosine + H+ + L-Methionine in the cytosol. Biotin synthase (EC 2.8.1.6), encoded by k141_782_149.
- 2 S-Adenosyl-L-methionine + Dethiobiotin + Sulfur -> Biotin + 2 5'-Deoxyadenosine + 2 L-Methionine in the cytosol. DTBTST, encoded by k141_782_149.
- Adenosyl cobinamide + ATP -> Adenosyl cobinamide phosphate + ADP + H+ in the cytosol. Adenosyl cobinamide kinase (EC 2.7.1.156), encoded by k141_623_294.
- 2-Demethylmenaquinone 8 + S-Adenosyl-L-methionine -> S-Adenosyl-L-homocysteine + H+ + Menaquinone 8 in the cytosol. S-adenosylmethione:2-demethylmenaquinone methyltransferase, encoded by k141_1668_9.
- L-Aspartate + H+ -> Beta-Alanine + CO2 in the cytosol. Aspartate 1-decarboxylase (EC 4.1.1.11, 4.1.1.15), encoded by k141_1021_5.
- Beta-Alanine + ATP + (R)-Pantoate -> AMP + H+ + (R)-Pantothenate + Diphosphate in the cytosol. Pantothenate synthase (EC 6.3.2.1), encoded by k141_1021_4.
- ATP + (R)-Pantothenate -> D-4'-Phosphopantothenate + ADP + H+ in the cytosol. Pantothenate kinase (EC 2.7.1.33), encoded by k141_625_91.
- D-4'-Phosphopantothenate + CTP + L-Cysteine -> N-((R)-4-Phosphopantothenoyl)-L-cysteine + CMP + H+ + Diphosphate in the cytosol. Phosphopantothenate-cysteine ligase (EC 6.3.2.5), encoded by k141_623_234.
- N-((R)-4-Phosphopantothenoyl)-L-cysteine + H+ -> CO2 + Pantetheine 4'-phosphate in the cytosol. Phosphopantothenoylcysteine decarboxylase (EC 4.1.1.36), encoded by k141_623_234.
- ATP + H+ + Pantetheine 4'-phosphate -> Dephospho-CoA + Diphosphate in the cytosol. Pantetheine-phosphate adenylyltransferase (EC 2.7.7.3), encoded by k141_623_170 or k141_623_227.
- ATP + Dephospho-CoA -> ADP + Coenzyme A + H+ in the cytosol. Dephospho-CoA kinase (EC 2.7.1.24), encoded by k141_623_170.
- ATP + Coenzyme A + Pimelate -> AMP + Pimeloyl-CoA + Diphosphate in the cytosol. 6-carboxyhexanoate-CoA ligase (EC 6.2.1.14), no gene assigned.
- ATP + Cob-I-yrinate-a-c-diamide + H+ <-> Adenosyl-cobyrinate-a-c-diamide + Inorganic triphosphate in the cytosol. Cob I yrinate a c diamide adenosyltransferase 1, encoded by k141_2350_84 or k141_623_511.
- ATP + Cob-I-yrinate-a-c-diamide + H2O -> Adenosyl-cobyrinate-a-c-diamide + Phosphate + Diphosphate in the cytosol. Cob I yrinate a c diamide adenosyltransferase 2, no gene assigned.
- D-Ribulose 5-phosphate -> 3,4-dihydroxy-2-butanone 4-phosphate + Formate in the cytosol. 3,4-Dihydroxy-2-butanone-4-phosphate synthase (EC 4.1.99.12), encoded by k141_623_337.
- 4-(1-D-Ribitylamino)-5-aminouracil + 3,4-dihydroxy-2-butanone 4-phosphate -> 6,7-Dimethyl-8-(1-D-ribityl)lumazine + 2 H2O + Phosphate in the cytosol. Riboflavin synthase (EC 2.5.1.78, 2.5.1.9), encoded by k141_623_336 or k141_623_338 or (k141_623_336 and k141_623_338).
- 2 6,7-Dimethyl-8-(1-D-ribityl)lumazine -> 4-(1-D-Ribitylamino)-5-aminouracil + Riboflavin C17H20N4O6 in the cytosol. Riboflavin synthase (EC 2.5.1.9), encoded by k141_623_336 or k141_623_338 or (k141_623_336 and k141_623_338).
- H+ + Nicotinamide adenine dinucleotide phosphate - reduced + Riboflavin C17H20N4O6 -> Nicotinamide adenine dinucleotide phosphate + Reduced riboflavin in the cytosol. Flavin reductase (EC 1.5.1.30, 1.5.1.41), encoded by k141_782_256.
- ATP + Riboflavin C17H20N4O6 -> ADP + FMN C17H19N4O9P + H+ in the cytosol. Riboflavin kinase (EC 2.7.1.26), encoded by k141_623_181.
- ATP + FMN C17H19N4O9P + H+ -> Flavin adenine dinucleotide oxidized + Diphosphate in the cytosol. FMN adenylyltransferase (EC 2.7.7.2), encoded by k141_623_181.
- FMN C17H19N4O9P + H+ + Nicotinamide adenine dinucleotide phosphate - reduced -> Reduced FMN + Nicotinamide adenine dinucleotide phosphate in the cytosol. FMN reductase (EC 1.5.1.-, 1.5.1.38, 1.5.1.39), encoded by k141_623_717 or k141_782_256.
- 2,3-dihydroxybenzoylserine + H2O -> 2,3-Dihydroxybenzoate + L-Serine in the cytosol. 2,3-dihydroxybenzoylserine hydrolase, no gene assigned.
- 2,3-Dihydro-2,3-dihydroxybenzoate + Nicotinamide adenine dinucleotide <-> 2,3-Dihydroxybenzoate + H+ + Nicotinamide adenine dinucleotide - reduced in the cytosol. 2,3-dihydro-2,3-dihydroxybenzoate dehydrogenase (EC 1.3.1.28), encoded by k141_623_101.
- D-Erythrose 4-phosphate + H2O + Nicotinamide adenine dinucleotide <-> 4-Phospho-D-erythronate + 2 H+ + Nicotinamide adenine dinucleotide - reduced in the cytosol. Erythrose 4-phosphate dehydrogenase (EC 1.2.1.72), encoded by k141_623_472.
- ATP + GDP -> AMP + H+ + Guanosine 3',5'-bis(diphosphate) in the cytosol. GDP diphosphokinase (EC 2.7.6.5), encoded by k141_623_609.
- H2O + Guanosine 3',5'-bis(diphosphate) -> GDP + Diphosphate in the cytosol. Guanosine-3',5'-bis(diphosphate) 3'-diphosphatase (EC 3.1.7.2), encoded by k141_623_609 or k141_623_755.
- Oxidized glutathione + H+ + Nicotinamide adenine dinucleotide phosphate - reduced <-> 2 Reduced glutathione + Nicotinamide adenine dinucleotide phosphate in the cytosol. Glutathione oxidoreductase (EC 1.8.1.7), encoded by k141_1432_1 or k141_1668_7 or k141_625_26.
- Reduced glutathione + H2O -> Cys Gly + L-Glutamate in the periplasm. Glutathione hydralase (periplasmic) (EC 3.4.19.13), no gene assigned.
- GTP + H2O -> 2-Amino-4-hydroxy-6-(erythro-1,2,3-trihydroxypropyl)dihydropteridine triphosphate + Formate + H+ in the cytosol. GTP cyclohydrolase I (EC 3.5.4.16), encoded by k141_623_589 or k141_625_106.
- 2-Amino-4-hydroxy-6-(erythro-1,2,3-trihydroxypropyl)dihydropteridine triphosphate + H2O -> Dihydroneopterin monophosphate + H+ + Diphosphate in the cytosol. Dihydroneopterin triphosphate pyrophosphatase (EC 3.6.1.67), encoded by k141_623_163 or k141_625_28 or k141_707_21.
- Dihydroneopterin monophosphate + H2O -> Dihydroneopterin + Phosphate in the cytosol. Dihydroneopterin monophosphate dephosphorylase (EC 3.6.1.-), encoded by k141_625_28 or k141_707_21.
- Dihydroneopterin <-> 6-hydroxymethyl dihydropterin + Glycolaldehyde in the cytosol. Dihydroneopterin aldolase reversible (EC 4.1.2.25), encoded by k141_625_104 or k141_625_83.
- 6-hydroxymethyl dihydropterin + ATP -> 6-hydroxymethyl-dihydropterin pyrophosphate + AMP + H+ in the cytosol. 6-hydroxymethyl-dihydropterin pyrophosphokinase (EC 2.7.6.3), encoded by k141_625_103.
- GTP + 3 H2O -> 2,5-Diamino-6-(ribosylamino)-4-(3H)-pyrimidinone 5'-phosphate + Formate + 2 H+ + Diphosphate in the cytosol. GTP cyclohydrolase II (25drapp) (EC 3.5.4.25), encoded by k141_623_337.
- 2,5-Diamino-6-(ribosylamino)-4-(3H)-pyrimidinone 5'-phosphate + H2O + H+ -> 5-Amino-6-(5'-phosphoribosylamino)uracil + Ammonium in the cytosol. Diaminohydroxyphosphoribosylaminopryrimidine deaminase (25drapp) (EC 3.5.4.26), encoded by k141_623_339.
- 5-Amino-6-(5'-phosphoribosylamino)uracil + H+ + Nicotinamide adenine dinucleotide phosphate - reduced -> 5-Amino-6-(5'-phosphoribitylamino)uracil + Nicotinamide adenine dinucleotide phosphate in the cytosol. 5-amino-6-(5-phosphoribosylamino)uracil reductase (EC 1.1.1.193), encoded by k141_623_339.
- 5-Amino-6-(5'-phosphoribitylamino)uracil + H2O -> 4-(1-D-Ribitylamino)-5-aminouracil + Phosphate in the cytosol. Pyrimidine phosphatase (EC 3.1.3.-, 3.1.3.104), encoded by k141_623_336 and k141_623_338.
- ATP + GTP -> AMP + Guanosine 3'-diphosphate 5'-triphosphate + H+ in the cytosol. GTP diphosphokinase (EC 2.7.6.5), encoded by k141_623_609.
- Guanosine 3'-diphosphate 5'-triphosphate + H2O -> GTP + Diphosphate in the cytosol. Guanosine 3'-diphosphate 5'-triphosphate 3'-diphosphatase (EC 3.1.7.2), encoded by k141_623_609 or k141_623_755.
- Guanosine 3'-diphosphate 5'-triphosphate + H2O -> H+ + Phosphate + Guanosine 3',5'-bis(diphosphate) in the cytosol. Guanosine-5'-triphosphate,3'-diphosphate diphosphatase (EC 3.6.1.11, 3.6.1.40), encoded by k141_625_97.
- 4-Methyl-5-(2-hydroxyethyl)-thiazole + ATP -> 4-Methyl-5-(2-phosphoethyl)-thiazole + ADP + H+ in the cytosol. Hydroxyethylthiazole kinase (EC 2.7.1.50), encoded by k141_623_611 or k141_782_250.
- 4-Amino-5-hydroxymethyl-2-methylpyrimidine + ATP -> 4-Amino-2-methyl-5-phosphomethylpyrimidine + ADP + H+ in the cytosol. Hydroxymethylpyrimidine kinase (ATP) (EC 2.7.1.49), encoded by k141_782_249 or k141_782_250.
- 4-Amino-2-methyl-5-phosphomethylpyrimidine + ATP -> 2-Methyl-4-amino-5-hydroxymethylpyrimidine diphosphate + ADP in the cytosol. Phosphomethylpyrimidine kinase (EC 2.7.4.7), encoded by k141_625_116 or k141_782_249 or k141_782_250.
- Chorismate <-> Isochorismate in the cytosol. Isochorismate synthase (EC 5.4.4.2), encoded by k141_782_308 or k141_782_309.
- H2O + Isochorismate -> 2,3-Dihydro-2,3-dihydroxybenzoate + Pyruvate in the cytosol. Isochorismatase (EC 3.3.2.1), no gene assigned.
- 2-Oxoglutarate + H+ + Isochorismate -> 2-succinyl-5-enolpyruvyl-6-hydroxy-3-cyclohexene-1-carboxylate + CO2 in the cytosol. 2-succinyl-5-enolpyruvyl-6-hydroxy-3-cyclohexene-1-carboxylate synthase (EC 2.2.1.9), encoded by k141_782_309.
- 2-succinyl-5-enolpyruvyl-6-hydroxy-3-cyclohexene-1-carboxylate -> 2-Succinyl-6-hydroxy-2,4-cyclohexadiene-1-carboxylate + Pyruvate in the cytosol. 2-succinyl-6-hydroxy-2,4-cyclohexadiene 1-carboxylate synthase (EC 4.2.99.20), encoded by k141_782_309 or k141_782_310.
- ATP + L-Threonine -> ADP + H+ + L-Threonine O-3-phosphate in the cytosol. L threonine kinase (EC 2.7.1.177), encoded by k141_623_243 or k141_623_298.
- H+ + L-Threonine O-3-phosphate -> D-1-Aminopropan-2-ol O-phosphate + CO2 in the cytosol. L threonine phosphate decarboxylase (EC 4.1.1.81), encoded by k141_623_299.
- 3-Methyl-2-oxobutanoate + H2O + 5,10-Methylenetetrahydrofolate -> 2-Dehydropantoate + 5,6,7,8-Tetrahydrofolate in the cytosol. 3-methyl-2-oxobutanoate hydroxymethyltransferase (EC 2.1.2.11), encoded by k141_1021_3.
- 2-Dehydropantoate + H+ + Nicotinamide adenine dinucleotide phosphate - reduced -> Nicotinamide adenine dinucleotide phosphate + (R)-Pantoate in the cytosol. 2-dehydropantoate 2-reductase (EC 1.1.1.169), encoded by k141_1021_2 or k141_707_62.
- H2O + Nicotinamide adenine dinucleotide -> AMP + 2 H+ + NMN in the cytosol. NAD diphosphatase (EC 3.6.1.22, 3.6.1.9), encoded by k141_623_381.
- ATP + H+ + NMN -> Nicotinamide adenine dinucleotide + Diphosphate in the cytosol. Nicotinamide-nucleotide adenylyltransferase (EC 2.7.7.1, 2.7.7.18), encoded by k141_623_206.
- H2O + NMN -> Ammonium + Nicotinate D-ribonucleotide in the cytosol. Nicotinamide-nucleotide amidase (EC 3.5.1.42), encoded by k141_623_597.
- ATP + Nicotinamide adenine dinucleotide -> ADP + H+ + Nicotinamide adenine dinucleotide phosphate in the cytosol. NAD kinase (EC 2.7.1.23), encoded by k141_623_313.
- ATP + Deamino-NAD+ + Ammonium -> AMP + H+ + Nicotinamide adenine dinucleotide + Diphosphate in the cytosol. NAD synthase (nh3) (EC 6.3.1.5, 6.3.5.1), encoded by k141_782_212.
- H2O + Nicotinamide -> Nicotinate + Ammonium in the cytosol. Nicotinamidase (EC 3.5.1.19), encoded by k141_2395_87.
- ATP + H2O + Nicotinate + 5-Phospho-alpha-D-ribose 1-diphosphate -> ADP + Nicotinate D-ribonucleotide + Phosphate + Diphosphate in the cytosol. Nicotinic acid mononucleotide pyrophosphorylase (EC 6.3.4.21), encoded by k141_782_211.
- ATP + Pyridoxine -> ADP + H+ + Pyridoxine 5'-phosphate in the cytosol. Pyridoxine kinase (EC 2.7.1.35), encoded by k141_625_116.
- O2 + Pyridoxine 5'-phosphate -> Hydrogen peroxide + Pyridoxal 5'-phosphate in the cytosol. Pyridoxine 5'-phosphate oxidase (EC 1.4.3.5), encoded by k141_623_427.
- ATP + Thiamin -> ADP + H+ + Thiamin monophosphate in the cytosol. Thiamine kinase (EC 2.7.1.89), encoded by k141_623_11.
- S-Adenosyl-L-methionine + Nicotinamide adenine dinucleotide phosphate - reduced + L-Tyrosine -> P-Cresol + 5'-Deoxyadenosine + Dehydroglycine + H+ + L-Methionine + Nicotinamide adenine dinucleotide phosphate in the cytosol. Tyrosine lyase (EC 4.1.99.19), encoded by k141_623_92.
- Dihydroxyacetone phosphate + Iminoaspartate -> 2 H2O + Phosphate + Quinolinate in the cytosol. Quinolinate synthase (EC 2.5.1.72), no gene assigned.
- 2 H+ + 5-Phospho-alpha-D-ribose 1-diphosphate + Quinolinate -> CO2 + Nicotinate D-ribonucleotide + Diphosphate in the cytosol. Nicotinate-nucleotide diphosphorylase (carboxylating) (EC 2.4.2.19), no gene assigned.
- 4-Hydroxy-L-threonine + ATP -> ADP + H+ + O-Phospho-4-hydroxy-L-threonine in the cytosol. 4-Hydroxy-L-threonine kinase (EC 2.7.1), no gene assigned.
- H2O + O-Phospho-4-hydroxy-L-threonine -> 4-Hydroxy-L-threonine + Phosphate in the cytosol. 4-Hydroxy-L-threonine synthase (EC 4.2.3.1), encoded by k141_623_682.

Genes: k141_623_682, k141_623_574, k141_782_100, k141_782_99, k141_623_294, k141_623_475, k141_782_171, k141_1668_9, k141_623_386, k141_623_339, k141_1021_5, k141_782_149, k141_782_86, k141_2350_158, k141_2350_84, k141_623_511, k141_623_267, k141_623_606, k141_623_733, k141_623_337, k141_623_101, k141_625_105, k141_707_19, k141_707_20, k141_623_651, k141_782_311, k141_625_104, k141_625_83, k141_623_310, k141_623_654, k141_623_222, k141_625_28, k141_707_21, k141_623_163, k141_623_170, k141_1021_2, k141_707_62, k141_623_253, k141_623_197, k141_782_278, k141_623_472, k141_623_683, k141_782_256, k141_623_181, k141_623_717, k141_707_47, k141_623_609, k141_623_755, k141_707_51, k141_623_398, k141_623_677, k141_623_251, k141_1432_1, k141_1668_7, k141_625_26, k141_623_589, k141_625_106, k141_625_97, k141_623_611, k141_782_250, k141_707_50, k141_782_249, k141_625_103, k141_782_308, k141_782_309, k141_623_243, k141_623_298, k141_623_255, k141_623_399, k141_1021_3, k141_623_381, k141_623_313, k141_782_212, k141_782_211, k141_623_206, k141_623_597, k141_2395_87, k141_1021_4, k141_623_427, k141_623_336, k141_623_338, k141_625_116, k141_625_91, k141_707_48, k141_623_234, k141_623_479, k141_782_154, k141_623_227, k141_782_310, k141_623_524, k141_707_49, k141_782_312, k141_782_313, k141_782_369, k141_623_299, k141_623_423, k141_623_92, k141_707_4, k141_623_11, k141_782_152